One subsystem of AGORA2 Escherichia coli KTE144, a genome-scale metabolic model of Escherichia coli KTE144, version 2.01: 3 reactions and 10 genes.

1. Superoxide Dismutase, EC 1.15.1.1
   2 H+ + 2 superoxide -> Hydrogen peroxide + O2  (cytosol)
   Genes: A1YY_RS03545 or (WP_000007283.1 or A1YY_RS14925) or A1YY_RS14970 or WP_001297064.1 or WP_001296937.1

2. hydrogen peroxide reductase (thioredoxin), EC 1.11.1.7
   Hydrogen peroxide + Reduced thioredoxin -> 2 H2O + Oxidized thioredoxin  (cytosol)
   Genes: WP_001600522.1 or A1YY_RS04160

3. Hydrogen-Peroxide:Hydrogen-Peroxide Oxidoreductase Ec:1.11.1.6
   2 Hydrogen peroxide -> 2 H2O + O2  (cytosol)
   Genes: (A1YY_RS14550 or A1YY_RS03380) or (A1YY_RS03380 or A1YY_RS14550)

Genes: A1YY_RS03545, WP_000007283.1, A1YY_RS14925, A1YY_RS14970, WP_001297064.1, WP_001296937.1, WP_001600522.1, A1YY_RS04160, A1YY_RS14550, A1YY_RS03380

Subsystem: ROS detoxification